Organism: Saccharomyces cerevisiae S288C
Source: YMDB

Proteins
Probable 1-acyl-sn-glycerol-3-phosphate acyltransferase (SLC1, YDL052C, P33333); Glycerol-3-phosphate O-acyltransferase 1 (GPT1, YBL011W, P32784); Glycerol-3-phosphate O-acyltransferase 2 (GPT2, YKR067W, P36148); Lysophospholipid acyltransferase (ALE1, YOR175C, Q08548); CDP-diacylglycerol--glycerol-3-phosphate 3-phosphatidyltransferase (PGS1, YCL004W, P25578); Phosphatidate cytidylyltransferase (CDS1, YBR029C, P38221); Cardiolipin synthase (CRD1, YDL142C, Q07560); Lipase 5 (TGL5, YOR081C, Q12043); Lipase 4 (TGL4, YKR089C, P36165); Phosphatidylglycerophosphatase GEP4, mitochondrial (GEP4, YHR100C, P38812); Taz1p (N1NWI7); Cld1p (N1P9W4); Mitochondrial distribution and morphology protein 35 (MDM35, YKL053C-A, O60200); Mitochondrial distribution and morphology protein 10 (MDM10, YAL010C, P18409); Maintenance of mitochondrial morphology protein 1 (MMM1, YLL006W, P41800); Mitochondrial distribution and morphology protein 34 (MDM34, YGL219C, P53083); Phosphatidate cytidylyltransferase, mitochondrial (TAM41, YGR046W, P53230); Protein UPS1, mitochondrial (UPS1, YLR193C, Q05776); Lysophosphatidic acid:oleoyl-CoA acyltransferase 1 (LOA1, YPR139C, Q06508); Mitochondrial distribution and morphology protein 12 (MDM12, YOL009C, Q92328)

Metabolites
Coenzyme A; Glycerol 3-phosphate; Pyrophosphate; LPA(16:0/0:0); Cytidine triphosphate; Palmityl-CoA; Dihydroxyacetone phosphate; Cytidine monophosphate; NADPH; NADP; hexadec-2-enoyl-CoA; palmitoyl-CoA; hydron; water; phosphate; PA(16:0/16:1(9Z)); CL(14:1(9Z)/16:1(11Z)/16:1(11Z)/24:1(9Z)); 1-MLCL(0:0/16:0/16:0/16:0); 2-MLCL(16:0/16:0/16:0/0:0); CDP-DG(14:1(9Z)/16:1(11Z)); CDP-DG(16:1(11Z)/24:1(9Z)); PA(14:1(9Z)/16:1(11Z)); PGP(14:1(9Z)/16:1(11Z)); PG(14:1(9Z)/16:1(11Z)); Glycerone phosphate

Reactions of these enzymes among the pathway's metabolites
1. PA(14:1(9Z)/16:1(11Z)) + Hydrogen Ion + Cytidine triphosphate => Pyrophosphate + CDP-DG(14:1(9Z)/16:1(11Z)); enzyme: Phosphatidate cytidylyltransferase (CDS1), Phosphatidate cytidylyltransferase, mitochondrial (TAM41)
2. CDP-DG(14:1(9Z)/16:1(11Z)) + Glycerol 3-phosphate => PGP(14:1(9Z)/16:1(11Z)) + Hydrogen Ion + Cytidine monophosphate; enzyme: CDP-diacylglycerol--glycerol-3-phosphate 3-phosphatidyltransferase (PGS1)
3. PGP(14:1(9Z)/16:1(11Z)) + Water => Phosphate + PG(14:1(9Z)/16:1(11Z)); enzyme: Phosphatidylglycerophosphatase GEP4, mitochondrial (GEP4)
4. PG(14:1(9Z)/16:1(11Z)) + CDP-DG(16:1(11Z)/24:1(9Z)) => Cytidine monophosphate + Hydrogen Ion + CL(14:1(9Z)/16:1(11Z)/16:1(11Z)/24:1(9Z)); enzyme: Cardiolipin synthase (CRD1)
5. CL(14:1(9Z)/16:1(11Z)/16:1(11Z)/24:1(9Z)) => 1-MLCL(0:0/16:0/16:0/16:0); enzyme: Cld1p (N1P9W4)
6. 2-MLCL(16:0/16:0/16:0/0:0) => CL(14:1(9Z)/16:1(11Z)/16:1(11Z)/24:1(9Z)); enzyme: Taz1p (N1NWI7)

Pathway: Cardiolipin Biosynthesis CL(14:1(9Z)/16:1(11Z)/16:1(11Z)/24:1(9Z)) (PW011108)